Path2Models BMID000000142440: Pyruvate metabolism
Organism: Helicobacter pylori Aklavik86
20 reactions and 23 genes.
The model assigns no subsystems; reactions are grouped by the KEGG pathway of their KEGG reaction, so a group may be only a fragment of its pathway. Arrows are two-way because the pipeline did not curate directions.

1. Acetyl-CoA:acetyl-CoA C-acetyltransferase, EC 2.3.1.16, 2.3.1.9
   CoA + acetoacetyl-CoA(4-) <-> 2 acetyl-CoA(4-)  (intracellular)
   Genes: HPAKL86_03635

2. pyruvate:ferredoxin 2-oxidoreductase (CoA-acetylating), EC 1.2.7.-, 1.2.7.1
   H(+) + CO(2) + reduced ferredoxin + acetyl-CoA(4-) <-> CoA + oxidized ferredoxin + pyruvate  (intracellular)
   Genes: HPAKL86_05760 or HPAKL86_05765 or HPAKL86_05770 or HPAKL86_05775

3. ATP:pyruvate,water phosphotransferase, EC 2.7.9.2
   H2O + pyruvate + ATP <-> 2 H(+) + AMP + phosphoenolpyruvate + phosphate  (intracellular)
   Genes: HPAKL86_01835

4. ATP:pyruvate 2-O-phosphotransferase, EC 2.7.1.40
   pyruvate + ATP <-> H(+) + ADP + phosphoenolpyruvate  (intracellular)
   Genes: HPAKL86_05985 or HPAKL86_01835

5. NTP:pyruvate O2-phosphotransferase, EC 2.7.1.40
   pyruvate + ribonucleoside triphosphate <-> ribonucleoside diphosphate + phosphoenolpyruvate  (intracellular)
   Genes: HPAKL86_01835

6. Acetyl-CoA:formate C-acetyltransferase, EC 1.97.1.4, 2.3.1.54
   CoA + pyruvate <-> acetyl-CoA(4-) + formate  (intracellular)
   Genes: HPAKL86_05760 or HPAKL86_05765 or HPAKL86_05770 or HPAKL86_05775

7. acetyl-CoA:phosphate acetyltransferase, EC 2.3.1.8
   CoA + acetyl phosphate(2-) <-> acetyl-CoA(4-) + phosphate  (intracellular)
   Genes: HPAKL86_02460

8. acetyl adenylate:CoA acetyltransferase, EC 6.2.1.1
   H(+) + AMP + acetyl-CoA(4-) <-> CoA + acetyl AMP  (intracellular)
   Genes: HPAKL86_03085

9. ATP:acetate adenylyltransferase, EC 6.2.1.1
   H(+) + acetate + ATP <-> diphosphate(3-) + acetyl AMP  (intracellular)
   Genes: HPAKL86_03085

10. diphosphate:acetate phosphotransferase, EC 2.7.2.12
   acetyl phosphate(2-) + phosphate <-> diphosphate(3-) + acetate  (intracellular)
   Genes: HPAKL86_02465

11. ATP:acetate phosphotransferase, EC 2.7.2.1, 2.7.2.15
   acetyl phosphate(2-) + ADP <-> acetate + ATP  (intracellular)
   Genes: HPAKL86_02465

12. Acetate:CoA ligase (ADP-forming), EC 6.2.1.13
   CoA + acetate + ATP <-> acetyl-CoA(4-) + ADP + phosphate  (intracellular)
   Genes: HPAKL86_03085

13. Acetyl-CoA:carbon-dioxide ligase (ADP-forming), EC 6.4.1.2
   H(+) + malonyl-CoA(5-) + ADP + phosphate <-> acetyl-CoA(4-) + ATP + bicarbonate  (intracellular)
   Genes: HPAKL86_03965 or HPAKL86_04675 or HPAKL86_05500 or HPAKL86_05505

14. acetyl-CoA:enzyme N6-(dihydrolipoyl)lysine S-acetyltransferase, EC 2.3.1.12
   dihydrolipoylprotein + acetyl-CoA(4-) <-> CoA + [Dihydrolipoyllysine-residue acetyltransferase] S-acetyldihydrolipoyllysine  (intracellular)
   Genes: HPAKL86_05760 or HPAKL86_05765 or HPAKL86_05770 or HPAKL86_05775

15. R03270, EC 1.2.4.1
   H(+) + [Dihydrolipoyllysine-residue acetyltransferase] S-acetyldihydrolipoyllysine + Thiamine diphosphate <-> 2-Hydroxyethyl-ThPP + Enzyme N6-(lipoyl)lysine  (intracellular)
   Genes: HPAKL86_05760 or HPAKL86_05765 or HPAKL86_05770 or HPAKL86_05775

16. pyruvate:thiamin diphosphate acetaldehydetransferase (decarboxylating), EC 1.2.4.1, 2.2.1.6, 4.1.1.1
   H(+) + H(+) + pyruvate + Thiamine diphosphate <-> CO(2) + 2-Hydroxyethyl-ThPP  (intracellular)
   Genes: HPAKL86_05760 or HPAKL86_05765 or HPAKL86_05770 or HPAKL86_05775

17. enzyme N6-(dihydrolipoyl)lysine:NAD+ oxidoreductase, EC 1.8.1.4
   H(+) + NADH(2-) + Enzyme N6-(lipoyl)lysine <-> dihydrolipoylprotein + NAD(+)  (intracellular)
   Genes: HPAKL86_02005 or HPAKL86_02010 or HPAKL86_02015 or HPAKL86_02020 or HPAKL86_05760 or HPAKL86_05765 or HPAKL86_05770 or HPAKL86_05775

18. Succinate:ubiquinone oxidoreductase, EC 1.3.5.1
   succinate(2-) + Ubiquinone <-> Ubiquinol + fumarate(2-)  (intracellular)
   Genes: HPAKL86_06025 or HPAKL86_06030 or HPAKL86_06035

19. (S)-malate hydro-lyase (fumarate-forming), EC 4.2.1.2
   H2O + fumarate(2-) <-> (S)-malate  (intracellular)
   Genes: HPAKL86_00860

20. (S)-Malate:(acceptor) oxidoreductase, EC 1.1.5.4, 1.1.99.16
   H(+) + FAD + (S)-malate <-> H(+) + FADH2 + oxaloacetate  (intracellular)
   Genes: HPAKL86_01595